One subsystem of EMBL GEMs Staphylococcus lentus F1142, a genome-scale metabolic model of Staphylococcus lentus F1142: 3 reactions and 5 genes.
The model file names no subsystems; reactions are grouped by the subsystem or pathway that their identifiers have in BiGG, VMH, KEGG or MetaCyc, so a group may be only a fragment of its pathway.

1. D Fructose 1 phosphate D glyceraldehyde 3 phosphate lyase, EC 4.1.2.13
   D-Fructose 1-phosphate <-> Dihydroxyacetone phosphate + D-Glyceraldehyde  (cytosol)
   Genes: WP_016998469.1 or fdaB [WP_016998889_1]

2. L-rhamnose transport via proton symport
   H+ [extracellular space] + L-Rhamnose [extracellular space] -> H+ [cytosol] + L-Rhamnose [cytosol]
   Genes: WP_016999017.1

3. D sorbitol dehydrogenase  D fructose producing, EC 1.1.1.15
   Nicotinamide adenine dinucleotide + D-Sorbitol -> D-Fructose + H+ + Nicotinamide adenine dinucleotide - reduced  (cytosol)
   Genes: ACNMOQ_RS01710 [WP_017000185_1] or ACNMOQ_RS01720 [WP_017000187_1]

Genes: WP_016998469.1, fdaB, WP_016999017.1, ACNMOQ_RS01710, ACNMOQ_RS01720

Subsystem: Fructose and mannose metabolism